Glutamate metabolism in Limosilactobacillus reuteri
Subsystem of Lreu_LR8 (Lactobacillus_reuteri_MM41A_GEM), a genome-scale metabolic model of Limosilactobacillus reuteri. It holds 3 reactions and 6 genes.
The model file names no subsystems; reactions are grouped by the subsystem or pathway that their identifiers have in BiGG, VMH, KEGG or MetaCyc, so a group may be only a fragment of its pathway.

reaction | equation | compartment | EC | gene rule | PMID
GLNS: Glutamine synthetase | ATP + L-Glutamate + Ammonium -> ADP + L-Glutamine + H+ + Phosphate | cytosol | 6.3.1.2 | DKZ34_02930 | -
GLUN: Glutaminase | L-Glutamine + H2O -> L-Glutamate + Ammonium | cytosol | 1.4.1.13, 1.4.7.1, 3.5.1.2, 3.5.1.38, 4.3.3.6, 6.3.4.2, 6.3.5.2, 6.3.5.4, 6.3.5.5 | (DKZ34_03190 or b1524_missing) or (DKZ34_03190 or Lreu_0246_missing) | -
GLUDC: Glutamate Decarboxylase | L-Glutamate + H+ -> 4-Aminobutanoate + CO2 | cytosol | 4.1.1.15 | b3517_missing or DKZ34_10125 | -

Genes: DKZ34_02930, b3517_missing, DKZ34_10125, DKZ34_03190, b1524_missing, Lreu_0246_missing